Cardiolipin Biosynthesis CL(16:1(9Z)/20:2(11Z,14Z)/18:2(9Z,12Z)/18:1(9Z)) (SMP0284978)

Organism: Mus musculus
Category: Metabolite Pathway / Metabolic

Reactions among these elements
1. Dihydroxyacetone phosphate + NADH => Glycerol 3-phosphate + NAD; enzyme: Glycerol-3-phosphate dehydrogenase [NAD(+)], cytoplasmic (Gpd1)
2. LysoPA(16:1(9Z)/0:0) + Eicosadienoyl-CoA => Coenzyme A + PA(16:1(9Z)/20:2(11Z,14Z)); enzyme: 1-Acyl-sn-glycerol-3-phosphate acyltransferase epsilon

Proteins
Glycerol-3-phosphate dehydrogenase [NAD(+)], cytoplasmic (Gpd1, P13707); Glycerol-3-phosphate dehydrogenase [NAD(+)], cytoplasmic (Gpd1, Q5DTS5); 1-Acyl-sn-glycerol-3-phosphate acyltransferase epsilon (Agpat5, Q9D1E8); 1-acyl-sn-glycerol-3-phosphate acyltransferase epsilon (Agpat5, Q8CGN6); Phosphatidate cytidylyltransferase 2 (Cds2, Q99L43); Phosphatidate cytidylyltransferase 2 (Cds2, Q6NSU1); CDP-diacylglycerol--glycerol-3-phosphate 3-phosphatidyltransferase, mitochondrial (Pgs1, Q8BHF7); CDP-diacylglycerol--glycerol-3-phosphate 3-phosphatidyltransferase, mitochondrial (Pgs1, Q8R4R7); Phosphatidylglycerophosphatase and protein-tyrosine phosphatase 1 (Ptpmt1, Q66GT5); Phosphatidylglycerophosphatase and protein-tyrosine phosphatase 1 (Ptpmt1, Q9D622); Glycerol-3-phosphate acyltransferase; Cardiolipin synthase

Genes in the diagram
Gpam, Crls1

Metabolites
CDP-DG(18:2(9Z,12Z)/18:1(9Z)); Coenzyme A; Cytidine monophosphate; Cytidine triphosphate; Dihydroxyacetone phosphate; Eicosadienoyl-CoA; Glycerol 3-phosphate; Hydrogen Ion; LysoPA(16:1(9Z)/0:0); NAD; NADH; PA(16:1(9Z)/20:2(11Z,14Z)); PG(16:0/16:0); Phosphate; Pyrophosphate; Water

Description
Cardiolipin (CL) is an important component of the inner mitochondrial membrane where it constitutes about 20% of the total lipid composition. It is essential for the optimal function of numerous enzymes that are involved in mitochondrial energy metabolism (Wikipedia). Cardiolipin biosynthesis occurs mainly in the mitochondria, but there also exists an alternative synthesis route for CDP-diacylglycerol that takes place in the endoplasmic reticulum. This second route may supplement this pathway. All membrane-localized enzymes are coloured dark green in the image. First, dihydroxyacetone phosphate (or glycerone phosphate) from glycolysis is used by the cytosolic enzyme glycerol-3-phosphate dehydrogenase [NAD(+)] to synthesize sn-glycerol 3-phosphate. Second, the mitochondrial outer membrane enzyme glycerol-3-phosphate acyltransferase esterifies an acyl-group to the sn-1 position of sn-glycerol 3-phosphate to form 1-acyl-sn-glycerol 3-phosphate (lysophosphatidic acid or LPA). Third, the enzyme 1-acyl-sn-glycerol-3-phosphate acyltransferase converts LPA into phosphatidic acid (PA or 1,2-diacyl-sn-glycerol 3-phosphate) by esterifying an acyl-group to the sn-2 position of the glycerol backbone. PA is then transferred to the inner mitochondrial membrane to continue cardiolipin synthesis. Fourth, magnesium-dependent phosphatidate cytidylyltransferase catalyzes the conversion of PA into CDP-diacylglycerol. Fifth, CDP-diacylglycerol--glycerol-3-phosphate 3-phosphatidyltransferase synthesizes phosphatidylglycerophosphate (PGP). Sixth, phosphatidylglycerophosphatase and protein-tyrosine phosphatase dephosphorylates PGP to form phosphatidylglycerol (PG). Last, cardiolipin synthase catalyzes the synthesis of cardiolipin by transferring a phosphatidyl group from a second CDP-diacylglycerol to PG. It requires a divalent metal cation cofactor.

References
PMID 3027100, PMID 3755721, PMID 3015943, PMID 1721057, PMID 16682971, PMID 16141072